Glyoxylate Metabolism in Lactobacillus parabuchneri FAM21731
Subsystem of EMBL GEMs Lactobacillus parabuchneri FAM21731, a genome-scale metabolic model of Lactobacillus parabuchneri FAM21731. It holds 3 reactions and 3 genes.
The model file names no subsystems; reactions are grouped by the subsystem or pathway that their identifiers have in BiGG, VMH, KEGG or MetaCyc, so a group may be only a fragment of its pathway.

reaction | equation | compartment | EC | gene rule | PMID
GLYCK: Glycerate kinase | ATP + (R)-Glycerate → 3-Phospho-D-glycerate + ADP + H+ | cytosol | 2.7.1.31 | ILQ00_RS04910 [WP_057911146_1] | -
GLYCLTDx: Glycolate dehydrogenase (NAD) | Glyoxylate + H+ + Nicotinamide adenine dinucleotide - reduced → Glycolate + Nicotinamide adenine dinucleotide | cytosol | 1.1.1.79 | ILQ00_RS08650 [WP_057908960_1] or ILQ00_RS01555 [WP_057911250_1] | -
GLYCLTDy: Glycolate dehydrogenase (NADP) | Glyoxylate + H+ + Nicotinamide adenine dinucleotide phosphate - reduced → Glycolate + Nicotinamide adenine dinucleotide phosphate | cytosol | 1.1.1.79 | ILQ00_RS08650 [WP_057908960_1] or ILQ00_RS01555 [WP_057911250_1] | -

Genes: ILQ00_RS04910, ILQ00_RS08650, ILQ00_RS01555